Yersinia pestis CO92 (ModelSEED/ProjectNotebooks): Propanoate metabolism
Organism: Yersinia pestis CO92
7 reactions and 5 genes.
The model file names no subsystems; reactions are grouped by the subsystem or pathway that their identifiers have in BiGG, VMH, KEGG or MetaCyc, so a group may be only a fragment of its pathway.

- Propinol adenylate + PPi => ATP + Propionate + H+ in the cytosol. Propanoate:CoA ligase (AMP-forming) (EC 6.2.1.1, 6.2.1.17), encoded by peg_419.
- ATP + Propionate + H+ <=> ADP + Propionyl phosphate in the cytosol. ATP:acetate phosphotransferase (EC 2.7.2.1, 2.7.2.15), encoded by peg_2613.
- Propionyl-CoA + H+ + Phosphate <=> Propionyl phosphate + CoA in the cytosol. acetyl-CoA:phosphate acetyltransferase (EC 2.3.1.-, 2.3.1.222, 2.3.1.8), encoded by peg_2614.
- ATP + Propionate + CoA <=> ADP + Propionyl-CoA + Phosphate in the cytosol. Propanoate:CoA ligase (ADP-forming) (EC 6.2.1.13), encoded by peg_419.
- CoA + 2-Oxobutyrate <=> Propionyl-CoA + Formate in the cytosol. Acetyl-CoA:formate C-acetyltransferase (EC 2.3.1.-, 2.3.1.54), encoded by peg_1492.
- Glycerone-phosphate => H+ + 2-Oxopropanal + Phosphate in the cytosol. Glycerone-phosphate phospho-lyase (EC 4.2.3.3), encoded by peg_1548.
- Propinol adenylate + CoA => Propionyl-CoA + AMP in the cytosol. Propinol adenylate:CoA ligase (AMP-forming) (EC 6.2.1.1, 6.2.1.17), encoded by peg_419.

Genes: peg_419, peg_2613, peg_1548, peg_1492, peg_2614